A KEGG organism pathway
Organism: Trichosurus vulpecula (common brushtail) (Eukaryotes > Animals > Mammals > other Metatheria) (part 1 of 13)
The steps and any description are KEGG's general ones. This genome's genes are matched to them by orthology.

## Reaction sequence 1
(1) Acetyl-[acyl-carrier protein] + Malonyl-[acyl-carrier protein] <=> Acetoacetyl-[acp]. Acetyl-[acyl-carrier protein] + Malonyl-[acyl-carrier protein] <=> Acetoacetyl-[acp] + CO2 + Acyl-carrier protein (R04355, EC 2.3.1.179, 2.3.1.85). Catalysed by fatty acid synthase, animal type: FASN (118846002); 3-oxoacyl-[acyl-carrier-protein] synthase II: OXSM (118849682).
(2) Acetoacetyl-[acp] <=> (3R)-3-Hydroxybutanoyl-[acyl-carrier protein]. (3R)-3-Hydroxybutanoyl-[acyl-carrier protein] + NADP+ <=> Acetoacetyl-[acp] + NADPH + H+ (R04533, EC 2.3.1.85, 1.1.1.-). Catalysed by fatty acid synthase, animal type: FASN; carbonyl reductase 4 / 3-oxoacyl-[acyl-carrier protein] reductase beta subunit: CBR4 (118854489).
(3) (3R)-3-Hydroxybutanoyl-[acyl-carrier protein] <=> But-2-enoyl-[acyl-carrier protein]. (3R)-3-Hydroxybutanoyl-[acyl-carrier protein] <=> But-2-enoyl-[acyl-carrier protein] + H2O (R04428, EC 2.3.1.85, 4.2.1.-). Catalysed by fatty acid synthase, animal type: FASN; 3-hydroxyacyl-thioester dehydratase, animal type: HTD2 (118831621).
(4) But-2-enoyl-[acyl-carrier protein] <=> Butyryl-[acp]. Butyryl-[acp] + NADP+ <=> But-2-enoyl-[acyl-carrier protein] + NADPH + H+ (R04430, EC 2.3.1.85, 1.3.1.-). Catalysed by fatty acid synthase, animal type: FASN; mitochondrial enoyl-[acyl-carrier protein] reductase / trans-2-enoyl-CoA reductase: MECR (118837683).
(5) Butyryl-[acp] + Malonyl-[acyl-carrier protein] <=> 3-Oxohexanoyl-[acp]. Butyryl-[acp] + Malonyl-[acyl-carrier protein] <=> 3-Oxohexanoyl-[acp] + CO2 + Acyl-carrier protein (R04952, EC 2.3.1.179, 2.3.1.85). Catalysed by fatty acid synthase, animal type: FASN; 3-oxoacyl-[acyl-carrier-protein] synthase II: OXSM.
(6) 3-Oxohexanoyl-[acp] <=> (3R)-3-Hydroxyhexanoyl-[acyl-carrier protein]. (3R)-3-Hydroxyhexanoyl-[acyl-carrier protein] + NADP+ <=> 3-Oxohexanoyl-[acp] + NADPH + H+ (R04953, EC 2.3.1.85, 1.1.1.-). Catalysed by fatty acid synthase, animal type: FASN; carbonyl reductase 4 / 3-oxoacyl-[acyl-carrier protein] reductase beta subunit: CBR4.
(7) (3R)-3-Hydroxyhexanoyl-[acyl-carrier protein] <=> trans-Hex-2-enoyl-[acp]. (3R)-3-Hydroxyhexanoyl-[acyl-carrier protein] <=> trans-Hex-2-enoyl-[acp] + H2O (R04954, EC 2.3.1.85, 4.2.1.-). Catalysed by fatty acid synthase, animal type: FASN; 3-hydroxyacyl-thioester dehydratase, animal type: HTD2.
(8) trans-Hex-2-enoyl-[acp] <=> Hexanoyl-[acp]. Hexanoyl-[acp] + NADP+ <=> trans-Hex-2-enoyl-[acp] + NADPH + H+ (R04956, EC 2.3.1.85, 1.3.1.-). Catalysed by fatty acid synthase, animal type: FASN; mitochondrial enoyl-[acyl-carrier protein] reductase / trans-2-enoyl-CoA reductase: MECR.
(9) Hexanoyl-[acp] + Malonyl-[acyl-carrier protein] <=> 3-Oxooctanoyl-[acp]. Hexanoyl-[acp] + Malonyl-[acyl-carrier protein] <=> 3-Oxooctanoyl-[acp] + CO2 + Acyl-carrier protein (R04957, EC 2.3.1.179, 2.3.1.85). Catalysed by fatty acid synthase, animal type: FASN; 3-oxoacyl-[acyl-carrier-protein] synthase II: OXSM.
(10) 3-Oxooctanoyl-[acp] <=> (3R)-3-Hydroxyoctanoyl-[acyl-carrier protein]. (3R)-3-Hydroxyoctanoyl-[acyl-carrier protein] + NADP+ <=> 3-Oxooctanoyl-[acp] + NADPH + H+ (R04536, EC 2.3.1.85, 1.1.1.-). Catalysed by fatty acid synthase, animal type: FASN; carbonyl reductase 4 / 3-oxoacyl-[acyl-carrier protein] reductase beta subunit: CBR4.
(11) (3R)-3-Hydroxyoctanoyl-[acyl-carrier protein] <=> trans-Oct-2-enoyl-[acp]. (3R)-3-Hydroxyoctanoyl-[acyl-carrier protein] <=> trans-Oct-2-enoyl-[acp] + H2O (R04537, EC 2.3.1.85, 4.2.1.-). Catalysed by fatty acid synthase, animal type: FASN; 3-hydroxyacyl-thioester dehydratase, animal type: HTD2.
(12) trans-Oct-2-enoyl-[acp] <=> Octanoyl-[acp]. Octanoyl-[acp] + NADP+ <=> trans-Oct-2-enoyl-[acp] + NADPH + H+ (R04959, EC 2.3.1.85, 1.3.1.-). Catalysed by fatty acid synthase, animal type: FASN; mitochondrial enoyl-[acyl-carrier protein] reductase / trans-2-enoyl-CoA reductase: MECR.
(13) Octanoyl-[acp] + Malonyl-[acyl-carrier protein] <=> 3-Oxodecanoyl-[acp]. Octanoyl-[acp] + Malonyl-[acyl-carrier protein] <=> 3-Oxodecanoyl-[acp] + CO2 + Acyl-carrier protein (R04960, EC 2.3.1.179, 2.3.1.85). Catalysed by fatty acid synthase, animal type: FASN; 3-oxoacyl-[acyl-carrier-protein] synthase II: OXSM.
(14) 3-Oxodecanoyl-[acp] <=> (3R)-3-Hydroxydecanoyl-[acyl-carrier protein]. (3R)-3-Hydroxydecanoyl-[acyl-carrier protein] + NADP+ <=> 3-Oxodecanoyl-[acp] + NADPH (R04534, EC 2.3.1.85, 1.1.1.-). Catalysed by fatty acid synthase, animal type: FASN; carbonyl reductase 4 / 3-oxoacyl-[acyl-carrier protein] reductase beta subunit: CBR4.
(15) (3R)-3-Hydroxydecanoyl-[acyl-carrier protein] <=> trans-Dec-2-enoyl-[acp]. (3R)-3-Hydroxydecanoyl-[acyl-carrier protein] <=> trans-Dec-2-enoyl-[acp] + H2O (R04535, EC 2.3.1.85, 4.2.1.-). Catalysed by fatty acid synthase, animal type: FASN; 3-hydroxyacyl-thioester dehydratase, animal type: HTD2.
(16) trans-Dec-2-enoyl-[acp] <=> Decanoyl-[acp]. Decanoyl-[acp] + NADP+ <=> trans-Dec-2-enoyl-[acp] + NADPH + H+ (R04962, EC 2.3.1.85, 1.3.1.-). Catalysed by fatty acid synthase, animal type: FASN; mitochondrial enoyl-[acyl-carrier protein] reductase / trans-2-enoyl-CoA reductase: MECR.
(17) Decanoyl-[acp] + Malonyl-[acyl-carrier protein] <=> 3-Oxododecanoyl-[acp]. Decanoyl-[acp] + Malonyl-[acyl-carrier protein] <=> 3-Oxododecanoyl-[acp] + CO2 + Acyl-carrier protein (R04963, EC 2.3.1.179, 2.3.1.85). Catalysed by fatty acid synthase, animal type: FASN; 3-oxoacyl-[acyl-carrier-protein] synthase II: OXSM.
(18) 3-Oxododecanoyl-[acp] <=> (3R)-3-Hydroxydodecanoyl-[acyl-carrier protein]. (3R)-3-Hydroxydodecanoyl-[acyl-carrier protein] + NADP+ <=> 3-Oxododecanoyl-[acp] + NADPH + H+ (R04964, EC 2.3.1.85, 1.1.1.-). Catalysed by fatty acid synthase, animal type: FASN; carbonyl reductase 4 / 3-oxoacyl-[acyl-carrier protein] reductase beta subunit: CBR4.
(19) (3R)-3-Hydroxydodecanoyl-[acyl-carrier protein] <=> trans-Dodec-2-enoyl-[acp]. (3R)-3-Hydroxydodecanoyl-[acyl-carrier protein] <=> trans-Dodec-2-enoyl-[acp] + H2O (R04965, EC 2.3.1.85, 4.2.1.-). Catalysed by fatty acid synthase, animal type: FASN; 3-hydroxyacyl-thioester dehydratase, animal type: HTD2.
(20) trans-Dodec-2-enoyl-[acp] <=> Dodecanoyl-[acyl-carrier protein]. Dodecanoyl-[acyl-carrier protein] + NADP+ <=> trans-Dodec-2-enoyl-[acp] + NADPH + H+ (R04725, EC 2.3.1.85, 1.3.1.-). Catalysed by fatty acid synthase, animal type: FASN; mitochondrial enoyl-[acyl-carrier protein] reductase / trans-2-enoyl-CoA reductase: MECR.
(21) Dodecanoyl-[acyl-carrier protein] + Malonyl-[acyl-carrier protein] <=> 3-Oxotetradecanoyl-[acp]. Dodecanoyl-[acyl-carrier protein] + Malonyl-[acyl-carrier protein] <=> 3-Oxotetradecanoyl-[acp] + CO2 + Acyl-carrier protein (R04726, EC 2.3.1.179, 2.3.1.85). Catalysed by fatty acid synthase, animal type: FASN; 3-oxoacyl-[acyl-carrier-protein] synthase II: OXSM.
(22) 3-Oxotetradecanoyl-[acp] <=> (3R)-3-Hydroxytetradecanoyl-[acyl-carrier protein]. (3R)-3-Hydroxytetradecanoyl-[acyl-carrier protein] + NADP+ <=> 3-Oxotetradecanoyl-[acp] + NADPH + H+ (R04566, EC 2.3.1.85, 1.1.1.-). Catalysed by fatty acid synthase, animal type: FASN; carbonyl reductase 4 / 3-oxoacyl-[acyl-carrier protein] reductase beta subunit: CBR4.
(23) (3R)-3-Hydroxytetradecanoyl-[acyl-carrier protein] <=> trans-Tetradec-2-enoyl-[acp]. (3R)-3-Hydroxytetradecanoyl-[acyl-carrier protein] <=> trans-Tetradec-2-enoyl-[acp] + H2O (R04568, EC 2.3.1.85, 4.2.1.-). Catalysed by fatty acid synthase, animal type: FASN; 3-hydroxyacyl-thioester dehydratase, animal type: HTD2.
(24) trans-Tetradec-2-enoyl-[acp] <=> Tetradecanoyl-[acp]. Tetradecanoyl-[acp] + NADP+ <=> trans-Tetradec-2-enoyl-[acp] + NADPH + H+ (R04967, EC 2.3.1.85, 1.3.1.-). Catalysed by fatty acid synthase, animal type: FASN; mitochondrial enoyl-[acyl-carrier protein] reductase / trans-2-enoyl-CoA reductase: MECR.
(25) Tetradecanoyl-[acp] + Malonyl-[acyl-carrier protein] <=> 3-Oxohexadecanoyl-[acp]. Tetradecanoyl-[acp] + Malonyl-[acyl-carrier protein] <=> 3-Oxohexadecanoyl-[acp] + CO2 + Acyl-carrier protein (R04968, EC 2.3.1.179, 2.3.1.85). Catalysed by fatty acid synthase, animal type: FASN; 3-oxoacyl-[acyl-carrier-protein] synthase II: OXSM.
(26) 3-Oxohexadecanoyl-[acp] <=> (3R)-3-Hydroxypalmitoyl-[acyl-carrier protein]. (3R)-3-Hydroxypalmitoyl-[acyl-carrier protein] + NADP+ <=> 3-Oxohexadecanoyl-[acp] + NADPH + H+ (R04543, EC 2.3.1.85, 1.1.1.-). Catalysed by fatty acid synthase, animal type: FASN; carbonyl reductase 4 / 3-oxoacyl-[acyl-carrier protein] reductase beta subunit: CBR4.
(27) (3R)-3-Hydroxypalmitoyl-[acyl-carrier protein] <=> trans-Hexadec-2-enoyl-[acp]. (3R)-3-Hydroxypalmitoyl-[acyl-carrier protein] <=> trans-Hexadec-2-enoyl-[acp] + H2O (R04544, EC 2.3.1.85, 4.2.1.-). Catalysed by fatty acid synthase, animal type: FASN; 3-hydroxyacyl-thioester dehydratase, animal type: HTD2.
(28) trans-Hexadec-2-enoyl-[acp] <=> Hexadecanoyl-[acp]. Hexadecanoyl-[acp] + NADP+ <=> trans-Hexadec-2-enoyl-[acp] + NADPH + H+ (R04970, EC 2.3.1.85, 1.3.1.-). Catalysed by fatty acid synthase, animal type: FASN; mitochondrial enoyl-[acyl-carrier protein] reductase / trans-2-enoyl-CoA reductase: MECR.

## Reaction sequence 2
(1) Palmitoyl-CoA <=> trans-Hexadec-2-enoyl-CoA. Palmitoyl-CoA + FAD <=> trans-Hexadec-2-enoyl-CoA + FADH2 (R01279, EC 1.3.3.6, 1.3.8.7, 1.3.8.8, 1.3.8.9). Catalysed by acyl-CoA oxidase: ACOX1 (118846248), ACOX3 (118852987); acyl-CoA dehydrogenase: ACADM (118846021); long-chain-acyl-CoA dehydrogenase: ACADL (118846572); very long chain acyl-CoA dehydrogenase: 118847398, ACADVL (118856936).
(2) trans-Hexadec-2-enoyl-CoA <=> (S)-3-Hydroxyhexadecanoyl-CoA. (S)-3-Hydroxyhexadecanoyl-CoA <=> trans-Hexadec-2-enoyl-CoA + H2O (R04738, EC 4.2.1.17). Catalysed by enoyl-CoA hydratase: ECHS1 (118828108); enoyl-CoA hydratase / 3-hydroxyacyl-CoA dehydrogenase / 3,2-trans-enoyl-CoA isomerase: 118856415, 118856582; enoyl-CoA hydratase / long-chain 3-hydroxyacyl-CoA dehydrogenase: HADHA (118841880).
(3) (S)-3-Hydroxyhexadecanoyl-CoA <=> 3-Oxopalmitoyl-CoA. (S)-3-Hydroxyhexadecanoyl-CoA + NAD+ <=> 3-Oxopalmitoyl-CoA + NADH + H+ (R04737, EC 1.1.1.211, 1.1.1.35). Catalysed by 3-hydroxyacyl-CoA dehydrogenase: HADH (118853289); enoyl-CoA hydratase / 3-hydroxyacyl-CoA dehydrogenase / 3,2-trans-enoyl-CoA isomerase: 118856415, 118856582; enoyl-CoA hydratase / long-chain 3-hydroxyacyl-CoA dehydrogenase: HADHA.
(4) 3-Oxopalmitoyl-CoA <=> Tetradecanoyl-CoA + Acetyl-CoA. Tetradecanoyl-CoA + Acetyl-CoA <=> CoA + 3-Oxopalmitoyl-CoA (R03991, EC 2.3.1.16). Catalysed by acetyl-CoA acyltransferase 2: ACAA2 (118855249); acetyl-CoA acyltransferase: HADHB (118841881); acetyl-CoA acyltransferase 1: ACAA1 (118831156).
(5) Tetradecanoyl-CoA <=> trans-Tetradec-2-enoyl-CoA. Tetradecanoyl-CoA + FAD <=> trans-Tetradec-2-enoyl-CoA + FADH2 (R03990, EC 1.3.3.6, 1.3.8.7, 1.3.8.8, 1.3.8.9). Catalysed by acyl-CoA oxidase: ACOX1, ACOX3; acyl-CoA dehydrogenase: ACADM; long-chain-acyl-CoA dehydrogenase: ACADL; very long chain acyl-CoA dehydrogenase: 118847398, ACADVL.
(6) trans-Tetradec-2-enoyl-CoA <=> (S)-3-Hydroxytetradecanoyl-CoA. (S)-3-Hydroxytetradecanoyl-CoA <=> trans-Tetradec-2-enoyl-CoA + H2O (R04740, EC 4.2.1.17). Catalysed by enoyl-CoA hydratase: ECHS1; enoyl-CoA hydratase / 3-hydroxyacyl-CoA dehydrogenase / 3,2-trans-enoyl-CoA isomerase: 118856415, 118856582; enoyl-CoA hydratase / long-chain 3-hydroxyacyl-CoA dehydrogenase: HADHA.
(7) (S)-3-Hydroxytetradecanoyl-CoA <=> 3-Oxotetradecanoyl-CoA. (S)-3-Hydroxytetradecanoyl-CoA + NAD+ <=> 3-Oxotetradecanoyl-CoA + NADH (R04739, EC 1.1.1.211, 1.1.1.35). Catalysed by 3-hydroxyacyl-CoA dehydrogenase: HADH; enoyl-CoA hydratase / 3-hydroxyacyl-CoA dehydrogenase / 3,2-trans-enoyl-CoA isomerase: 118856415, 118856582; enoyl-CoA hydratase / long-chain 3-hydroxyacyl-CoA dehydrogenase: HADHA.
(8) 3-Oxotetradecanoyl-CoA <=> Lauroyl-CoA + Acetyl-CoA. Lauroyl-CoA + Acetyl-CoA <=> CoA + 3-Oxotetradecanoyl-CoA (R03858, EC 2.3.1.16). Catalysed by acetyl-CoA acyltransferase 2: ACAA2; acetyl-CoA acyltransferase: HADHB; acetyl-CoA acyltransferase 1: ACAA1.
(9) Lauroyl-CoA <=> 2-trans-Dodecenoyl-CoA. Lauroyl-CoA + FAD <=> 2-trans-Dodecenoyl-CoA + FADH2 (R03857, EC 1.3.3.6, 1.3.8.7, 1.3.8.8). Catalysed by acyl-CoA oxidase: ACOX1, ACOX3; acyl-CoA dehydrogenase: ACADM; long-chain-acyl-CoA dehydrogenase: ACADL.
(10) 2-trans-Dodecenoyl-CoA <=> (S)-3-Hydroxydodecanoyl-CoA. (S)-3-Hydroxydodecanoyl-CoA <=> 2-trans-Dodecenoyl-CoA + H2O (R04170, EC 4.2.1.17). Catalysed by enoyl-CoA hydratase: ECHS1; enoyl-CoA hydratase / 3-hydroxyacyl-CoA dehydrogenase / 3,2-trans-enoyl-CoA isomerase: 118856415, 118856582; enoyl-CoA hydratase / long-chain 3-hydroxyacyl-CoA dehydrogenase: HADHA.
(11) (S)-3-Hydroxydodecanoyl-CoA <=> 3-Oxododecanoyl-CoA. (S)-3-Hydroxydodecanoyl-CoA + NAD+ <=> 3-Oxododecanoyl-CoA + NADH + H+ (R04741, EC 1.1.1.211, 1.1.1.35). Catalysed by 3-hydroxyacyl-CoA dehydrogenase: HADH; enoyl-CoA hydratase / 3-hydroxyacyl-CoA dehydrogenase / 3,2-trans-enoyl-CoA isomerase: 118856415, 118856582; enoyl-CoA hydratase / long-chain 3-hydroxyacyl-CoA dehydrogenase: HADHA.
(12) 3-Oxododecanoyl-CoA <=> Decanoyl-CoA + Acetyl-CoA. Decanoyl-CoA + Acetyl-CoA <=> CoA + 3-Oxododecanoyl-CoA (R04742, EC 2.3.1.16). Catalysed by acetyl-CoA acyltransferase 2: ACAA2; acetyl-CoA acyltransferase: HADHB; acetyl-CoA acyltransferase 1: ACAA1.
(13) Decanoyl-CoA <=> trans-Dec-2-enoyl-CoA. Decanoyl-CoA + FAD <=> trans-Dec-2-enoyl-CoA + FADH2 (R04754, EC 1.3.3.6, 1.3.8.7, 1.3.8.8). Catalysed by acyl-CoA oxidase: ACOX1, ACOX3; acyl-CoA dehydrogenase: ACADM; long-chain-acyl-CoA dehydrogenase: ACADL.
(14) trans-Dec-2-enoyl-CoA <=> (S)-Hydroxydecanoyl-CoA. (S)-Hydroxydecanoyl-CoA <=> trans-Dec-2-enoyl-CoA + H2O (R04744, EC 4.2.1.17). Catalysed by enoyl-CoA hydratase: ECHS1; enoyl-CoA hydratase / 3-hydroxyacyl-CoA dehydrogenase / 3,2-trans-enoyl-CoA isomerase: 118856415, 118856582; enoyl-CoA hydratase / long-chain 3-hydroxyacyl-CoA dehydrogenase: HADHA.
(15) (S)-Hydroxydecanoyl-CoA <=> 3-Oxodecanoyl-CoA. (S)-Hydroxydecanoyl-CoA + NAD+ <=> 3-Oxodecanoyl-CoA + NADH + H+ (R04743, EC 1.1.1.211, 1.1.1.35). Catalysed by 3-hydroxyacyl-CoA dehydrogenase: HADH; enoyl-CoA hydratase / 3-hydroxyacyl-CoA dehydrogenase / 3,2-trans-enoyl-CoA isomerase: 118856415, 118856582; enoyl-CoA hydratase / long-chain 3-hydroxyacyl-CoA dehydrogenase: HADHA.
(16) 3-Oxodecanoyl-CoA <=> Octanoyl-CoA + Acetyl-CoA. Octanoyl-CoA + Acetyl-CoA <=> CoA + 3-Oxodecanoyl-CoA (R03778, EC 2.3.1.16). Catalysed by acetyl-CoA acyltransferase 2: ACAA2; acetyl-CoA acyltransferase: HADHB; acetyl-CoA acyltransferase 1: ACAA1.
(17) Octanoyl-CoA <=> trans-Oct-2-enoyl-CoA. Octanoyl-CoA + FAD <=> trans-Oct-2-enoyl-CoA + FADH2 (R03777, EC 1.3.3.6, 1.3.8.7, 1.3.8.8). Catalysed by acyl-CoA oxidase: ACOX1, ACOX3; acyl-CoA dehydrogenase: ACADM; long-chain-acyl-CoA dehydrogenase: ACADL.
(18) trans-Oct-2-enoyl-CoA <=> (S)-3-Hydroxyoctanoyl-CoA. (S)-3-Hydroxyoctanoyl-CoA <=> trans-Oct-2-enoyl-CoA + H2O (R04746, EC 4.2.1.17). Catalysed by enoyl-CoA hydratase: ECHS1; enoyl-CoA hydratase / 3-hydroxyacyl-CoA dehydrogenase / 3,2-trans-enoyl-CoA isomerase: 118856415, 118856582; enoyl-CoA hydratase / long-chain 3-hydroxyacyl-CoA dehydrogenase: HADHA.
(19) (S)-3-Hydroxyoctanoyl-CoA <=> 3-Oxooctanoyl-CoA. (S)-3-Hydroxyoctanoyl-CoA + NAD+ <=> 3-Oxooctanoyl-CoA + NADH + H+ (R04745, EC 1.1.1.211, 1.1.1.35). Catalysed by 3-hydroxyacyl-CoA dehydrogenase: HADH; enoyl-CoA hydratase / 3-hydroxyacyl-CoA dehydrogenase / 3,2-trans-enoyl-CoA isomerase: 118856415, 118856582; enoyl-CoA hydratase / long-chain 3-hydroxyacyl-CoA dehydrogenase: HADHA.
(20) 3-Oxooctanoyl-CoA <=> Hexanoyl-CoA + Acetyl-CoA. Hexanoyl-CoA + Acetyl-CoA <=> CoA + 3-Oxooctanoyl-CoA (R04747, EC 2.3.1.16). Catalysed by acetyl-CoA acyltransferase 2: ACAA2; acetyl-CoA acyltransferase: HADHB; acetyl-CoA acyltransferase 1: ACAA1.
(21) Hexanoyl-CoA <=> trans-Hex-2-enoyl-CoA. Hexanoyl-CoA + FAD <=> trans-Hex-2-enoyl-CoA + FADH2 (R04751, EC 1.3.3.6, 1.3.8.1, 1.3.8.5, 1.3.8.7, 1.3.8.8). Catalysed by acyl-CoA oxidase: ACOX1, ACOX3; butyryl-CoA dehydrogenase: ACADS (118829830); acyl-CoA dehydrogenase: ACADM; long-chain-acyl-CoA dehydrogenase: ACADL; short-chain 2-methylacyl-CoA dehydrogenase: ACADSB (118827945).
(22) trans-Hex-2-enoyl-CoA <=> (S)-Hydroxyhexanoyl-CoA. (S)-Hydroxyhexanoyl-CoA <=> trans-Hex-2-enoyl-CoA + H2O (R04749, EC 4.2.1.17). Catalysed by enoyl-CoA hydratase: ECHS1; enoyl-CoA hydratase / 3-hydroxyacyl-CoA dehydrogenase / 3,2-trans-enoyl-CoA isomerase: 118856415, 118856582; enoyl-CoA hydratase / long-chain 3-hydroxyacyl-CoA dehydrogenase: HADHA.
(23) (S)-Hydroxyhexanoyl-CoA <=> 3-Oxohexanoyl-CoA. (S)-Hydroxyhexanoyl-CoA + NAD+ <=> 3-Oxohexanoyl-CoA + NADH + H+ (R04748, EC 1.1.1.211, 1.1.1.35). Catalysed by 3-hydroxyacyl-CoA dehydrogenase: HADH; enoyl-CoA hydratase / 3-hydroxyacyl-CoA dehydrogenase / 3,2-trans-enoyl-CoA isomerase: 118856415, 118856582; enoyl-CoA hydratase / long-chain 3-hydroxyacyl-CoA dehydrogenase: HADHA.
(24) 3-Oxohexanoyl-CoA <=> Butanoyl-CoA + Acetyl-CoA. Acetyl-CoA + Butanoyl-CoA <=> CoA + 3-Oxohexanoyl-CoA (R01177, EC 2.3.1.16, 2.3.1.9). Catalysed by acetyl-CoA C-acetyltransferase: ACAT1 (118838087), ACAT2 (118856274); acetyl-CoA acyltransferase 2: ACAA2; acetyl-CoA acyltransferase: HADHB; acetyl-CoA acyltransferase 1: ACAA1.
(25) Butanoyl-CoA <=> Crotonoyl-CoA. Butanoyl-CoA + FAD <=> FADH2 + Crotonoyl-CoA (R01175, EC 1.3.3.6, 1.3.8.1, 1.3.8.7). Catalysed by acyl-CoA oxidase: ACOX1, ACOX3; butyryl-CoA dehydrogenase: ACADS; acyl-CoA dehydrogenase: ACADM; short-chain 2-methylacyl-CoA dehydrogenase: ACADSB.
(26) Crotonoyl-CoA <=> (S)-3-Hydroxybutanoyl-CoA. (S)-3-Hydroxybutanoyl-CoA <=> Crotonoyl-CoA + H2O (R03026, EC 4.2.1.17). Catalysed by enoyl-CoA hydratase: ECHS1; enoyl-CoA hydratase / 3-hydroxyacyl-CoA dehydrogenase / 3,2-trans-enoyl-CoA isomerase: 118856415, 118856582; enoyl-CoA hydratase / long-chain 3-hydroxyacyl-CoA dehydrogenase: HADHA.
(27) (S)-3-Hydroxybutanoyl-CoA <=> Acetoacetyl-CoA. (S)-3-Hydroxybutanoyl-CoA + NAD+ <=> Acetoacetyl-CoA + NADH + H+ (R01975, EC 1.1.1.35). Catalysed by 3-hydroxyacyl-CoA dehydrogenase: HADH; enoyl-CoA hydratase / 3-hydroxyacyl-CoA dehydrogenase / 3,2-trans-enoyl-CoA isomerase: 118856415, 118856582.
(28) Acetoacetyl-CoA <=> Acetyl-CoA. 2 Acetyl-CoA <=> CoA + Acetoacetyl-CoA (R00238, EC 2.3.1.16, 2.3.1.9). Catalysed by acetyl-CoA C-acetyltransferase: ACAT1, ACAT2; acetyl-CoA acyltransferase 2: ACAA2; acetyl-CoA acyltransferase: HADHB; acetyl-CoA acyltransferase 1: ACAA1.

## Reaction sequence 3
(1) Acyl-CoA + Acetyl-CoA => 3-Oxoacyl-CoA. Acyl-CoA + Acetyl-CoA <=> CoA + 3-Oxoacyl-CoA (R00391, EC 2.3.1.16). Catalysed by acetyl-CoA acyltransferase 2: ACAA2; acetyl-CoA acyltransferase: HADHB.
(2) 3-Oxoacyl-CoA => (3S)-3-Hydroxyacyl-CoA. (3S)-3-Hydroxyacyl-CoA + NAD+ <=> 3-Oxoacyl-CoA + NADH + H+ (R01778, EC 1.1.1.211, 1.1.1.35). Catalysed by 3-hydroxyacyl-CoA dehydrogenase: HADH; enoyl-CoA hydratase / long-chain 3-hydroxyacyl-CoA dehydrogenase: HADHA.
(3) (3S)-3-Hydroxyacyl-CoA => trans-2,3-Dehydroacyl-CoA. (3S)-3-Hydroxyacyl-CoA <=> trans-2,3-Dehydroacyl-CoA + H2O (R02685, EC 4.2.1.17). Catalysed by enoyl-CoA hydratase: ECHS1; enoyl-CoA hydratase / long-chain 3-hydroxyacyl-CoA dehydrogenase: HADHA.
(4) trans-2,3-Dehydroacyl-CoA => Acyl-CoA. Acyl-CoA + NADP+ <=> trans-2,3-Dehydroacyl-CoA + NADPH + H+ (R07162, EC 1.3.1.38). Catalysed by mitochondrial enoyl-[acyl-carrier protein] reductase / trans-2-enoyl-CoA reductase: MECR.
(5) From the substrate of step 1: Butanoyl-CoA + Acetyl-CoA <=> 3-Oxohexanoyl-CoA. Reaction R01177 (ACAT1, ACAT2, ACAA2, HADHB, ACAA1), as in step 24 of reaction sequence 2.
(6) 3-Oxohexanoyl-CoA <=> (S)-Hydroxyhexanoyl-CoA. Reaction R04748 (HADH, 118856415, 118856582, HADHA), as in step 23 of reaction sequence 2.
(7) (S)-Hydroxyhexanoyl-CoA <=> trans-Hex-2-enoyl-CoA. Reaction R04749 (ECHS1, 118856415, 118856582, HADHA), as in step 22 of reaction sequence 2.
(8) trans-Hex-2-enoyl-CoA <=> Hexanoyl-CoA. trans-Hex-2-enoyl-CoA + NADPH + H+ <=> Hexanoyl-CoA + NADP+ (R06985, EC 1.3.1.38). Catalysed by mitochondrial enoyl-[acyl-carrier protein] reductase / trans-2-enoyl-CoA reductase: MECR.
(9) Hexanoyl-CoA + Acetyl-CoA <=> 3-Oxooctanoyl-CoA. Reaction R04747 (ACAA2, HADHB, ACAA1), as in step 20 of reaction sequence 2.
(10) 3-Oxooctanoyl-CoA <=> (S)-3-Hydroxyoctanoyl-CoA. Reaction R04745 (HADH, 118856415, 118856582, HADHA), as in step 19 of reaction sequence 2.
(11) (S)-3-Hydroxyoctanoyl-CoA <=> trans-Oct-2-enoyl-CoA. Reaction R04746 (ECHS1, 118856415, 118856582, HADHA), as in step 18 of reaction sequence 2.
(12) trans-Oct-2-enoyl-CoA <=> Octanoyl-CoA. Octanoyl-CoA + NADP+ <=> trans-Oct-2-enoyl-CoA + NADPH + H+ (R03776, EC 1.3.1.38). Catalysed by mitochondrial enoyl-[acyl-carrier protein] reductase / trans-2-enoyl-CoA reductase: MECR.
(13) Octanoyl-CoA + Acetyl-CoA <=> 3-Oxodecanoyl-CoA. Reaction R03778 (ACAA2, HADHB, ACAA1), as in step 16 of reaction sequence 2.
(14) 3-Oxodecanoyl-CoA <=> (S)-Hydroxydecanoyl-CoA. Reaction R04743 (HADH, 118856415, 118856582, HADHA), as in step 15 of reaction sequence 2.
(15) (S)-Hydroxydecanoyl-CoA <=> trans-Dec-2-enoyl-CoA. Reaction R04744 (ECHS1, 118856415, 118856582, HADHA), as in step 14 of reaction sequence 2.
(16) trans-Dec-2-enoyl-CoA <=> Decanoyl-CoA. Decanoyl-CoA + NADP+ <=> trans-Dec-2-enoyl-CoA + NADPH + H+ (R04753, EC 1.3.1.38). Catalysed by mitochondrial enoyl-[acyl-carrier protein] reductase / trans-2-enoyl-CoA reductase: MECR.
(17) Decanoyl-CoA + Acetyl-CoA <=> 3-Oxododecanoyl-CoA. Reaction R04742 (ACAA2, HADHB, ACAA1), as in step 12 of reaction sequence 2.
(18) 3-Oxododecanoyl-CoA <=> (S)-3-Hydroxydodecanoyl-CoA. Reaction R04741 (HADH, 118856415, 118856582, HADHA), as in step 11 of reaction sequence 2.
(19) (S)-3-Hydroxydodecanoyl-CoA <=> 2-trans-Dodecenoyl-CoA. Reaction R04170 (ECHS1, 118856415, 118856582, HADHA), as in step 10 of reaction sequence 2.
(20) 2-trans-Dodecenoyl-CoA <=> Lauroyl-CoA. Lauroyl-CoA + NADP+ <=> 2-trans-Dodecenoyl-CoA + NADPH + H+ (R03856, EC 1.3.1.38). Catalysed by mitochondrial enoyl-[acyl-carrier protein] reductase / trans-2-enoyl-CoA reductase: MECR.
(21) Lauroyl-CoA + Acetyl-CoA <=> 3-Oxotetradecanoyl-CoA. Reaction R03858 (ACAA2, HADHB, ACAA1), as in step 8 of reaction sequence 2.
(22) 3-Oxotetradecanoyl-CoA <=> (S)-3-Hydroxytetradecanoyl-CoA. Reaction R04739 (HADH, 118856415, 118856582, HADHA), as in step 7 of reaction sequence 2.
(23) (S)-3-Hydroxytetradecanoyl-CoA <=> trans-Tetradec-2-enoyl-CoA. Reaction R04740 (ECHS1, 118856415, 118856582, HADHA), as in step 6 of reaction sequence 2.
(24) trans-Tetradec-2-enoyl-CoA <=> Tetradecanoyl-CoA. Tetradecanoyl-CoA + NADP+ <=> trans-Tetradec-2-enoyl-CoA + NADPH + H+ (R03989, EC 1.3.1.38). Catalysed by mitochondrial enoyl-[acyl-carrier protein] reductase / trans-2-enoyl-CoA reductase: MECR.
(25) Tetradecanoyl-CoA + Acetyl-CoA <=> 3-Oxopalmitoyl-CoA. Reaction R03991 (ACAA2, HADHB, ACAA1), as in step 4 of reaction sequence 2.
(26) 3-Oxopalmitoyl-CoA <=> (S)-3-Hydroxyhexadecanoyl-CoA. Reaction R04737 (HADH, 118856415, 118856582, HADHA), as in step 3 of reaction sequence 2.
(27) (S)-3-Hydroxyhexadecanoyl-CoA <=> trans-Hexadec-2-enoyl-CoA. Reaction R04738 (ECHS1, 118856415, 118856582, HADHA), as in step 2 of reaction sequence 2.
(28) trans-Hexadec-2-enoyl-CoA <=> Palmitoyl-CoA. Palmitoyl-CoA + NADP+ <=> trans-Hexadec-2-enoyl-CoA + NADPH + H+ (R01278, EC 1.3.1.38). Catalysed by mitochondrial enoyl-[acyl-carrier protein] reductase / trans-2-enoyl-CoA reductase: MECR.

## Reaction sequence 4
(1) Dolichyl phosphate <=> N-Acetyl-D-glucosaminyldiphosphodolichol. UDP-N-acetyl-alpha-D-glucosamine + Dolichyl phosphate <=> UMP + N-Acetyl-D-glucosaminyldiphosphodolichol (R05969, EC 2.7.8.15). Catalysed by UDP-N-acetylglucosamine--dolichyl-phosphate N-acetylglucosaminephosphotransferase: DPAGT1 (118839517).
(2) N-Acetyl-D-glucosaminyldiphosphodolichol <=> N,N'-Chitobiosyldiphosphodolichol. UDP-N-acetyl-D-glucosamine + N-Acetyl-D-glucosaminyldiphosphodolichol <=> UDP + N,N'-Chitobiosyldiphosphodolichol (R05970, EC 2.4.1.141). Catalysed by beta-1,4-N-acetylglucosaminyltransferase: ALG14 (118858669).
(3) N,N'-Chitobiosyldiphosphodolichol <=> (GlcNAc)2 (Man)1 (PP-Dol)1. GDP-D-mannose + N,N'-Chitobiosyldiphosphodolichol <=> GDP + G00003 (R05972, EC 2.4.1.142). Catalysed by beta-1,4-mannosyltransferase: ALG1 (118831895).
(4) (GlcNAc)2 (Man)1 (PP-Dol)1 <=> (GlcNAc)2 (Man)2 (PP-Dol)1. GDP-D-mannose + G00003 <=> GDP + G00004 (R05973, EC 2.4.1.132). Catalysed by alpha-1,3/alpha-1,6-mannosyltransferase: ALG2 (118830981).
(5) (GlcNAc)2 (Man)2 (PP-Dol)1 <=> (GlcNAc)2 (Man)3 (PP-Dol)1. GDP-D-mannose + G00004 <=> GDP + G00005 (R06238, EC 2.4.1.257). Catalysed by alpha-1,3/alpha-1,6-mannosyltransferase: ALG2.
(6) (GlcNAc)2 (Man)3 (PP-Dol)1 <=> (GlcNAc)2 (Man)4 (PP-Dol)1. G00005 + GDP-D-mannose <=> G10526 + GDP (R06127, EC 2.4.1.131). Catalysed by alpha-1,2-mannosyltransferase: ALG11 (118837888).
(7) (GlcNAc)2 (Man)4 (PP-Dol)1 <=> (GlcNAc)2 (Man)5 (PP-Dol)1. G10526 + GDP-D-mannose <=> G00006 + GDP (R06128, EC 2.4.1.131). Catalysed by alpha-1,2-mannosyltransferase: ALG11.
(8) (GlcNAc)2 (Man)5 (PP-Dol)1 <=> (GlcNAc)2 (Man)6 (PP-Dol)1. Dolichyl phosphate D-mannose + G00006 <=> Dolichyl phosphate + G10595 (R06258, EC 2.4.1.258). Catalysed by alpha-1,3-mannosyltransferase: ALG3 (118855820).
(9) (GlcNAc)2 (Man)6 (PP-Dol)1 <=> (GlcNAc)2 (Man)7 (PP-Dol)1. Dolichyl phosphate D-mannose + G10595 <=> Dolichyl phosphate + G10596 (R06259, EC 2.4.1.259). Catalysed by alpha-1,2-mannosyltransferase: ALG9 (118840457).
(10) (GlcNAc)2 (Man)7 (PP-Dol)1 <=> (GlcNAc)2 (Man)8 (PP-Dol)1. Dolichyl phosphate D-mannose + G10596 <=> Dolichyl phosphate + G10597 (R06260, EC 2.4.1.260). Catalysed by alpha-1,6-mannosyltransferase: ALG12 (118852439).
(11) (GlcNAc)2 (Man)8 (PP-Dol)1 <=> (GlcNAc)2 (Man)9 (PP-Dol)1. Dolichyl phosphate D-mannose + G10597 <=> Dolichyl phosphate + G00007 (R06261, EC 2.4.1.261). Catalysed by alpha-1,2-mannosyltransferase: ALG9.
(12) From the substrate of step 1: Dolichyl phosphate <=> Dolichyl beta-D-glucosyl phosphate. UDP-glucose + Dolichyl phosphate <=> UDP + Dolichyl beta-D-glucosyl phosphate (R01005, EC 2.4.1.117). Catalysed by dolichyl-phosphate beta-glucosyltransferase: ALG5 (118840221).
(13) Dolichyl beta-D-glucosyl phosphate + (GlcNAc)2 (Man)9 (PP-Dol)1 <=> (Glc)1 (GlcNAc)2 (Man)9 (PP-Dol)1. Dolichyl D-glucosyl phosphate + G00007 <=> Dolichyl phosphate + G10598 (R06262, EC 2.4.1.267). Catalysed by alpha-1,3-glucosyltransferase: ALG6 (118848137).
(14) (Glc)1 (GlcNAc)2 (Man)9 (PP-Dol)1 <=> (Glc)2 (GlcNAc)2 (Man)9 (PP-Dol)1. Dolichyl D-glucosyl phosphate + G10598 <=> Dolichyl phosphate + G10599 (R06263, EC 2.4.1.265). Catalysed by alpha-1,3-glucosyltransferase: ALG8 (118838710).
(15) (Glc)2 (GlcNAc)2 (Man)9 (PP-Dol)1 <=> (Glc)3 (GlcNAc)2 (Man)9 (PP-Dol)1. Dolichyl D-glucosyl phosphate + G10599 <=> Dolichyl phosphate + G00008 (R06264, EC 2.4.1.256). Catalysed by alpha-1,2-glucosyltransferase: 118850417.

## Reaction sequence 5
(1) Acetyl-CoA + Oxaloacetate <=> Citrate. Citrate + CoA <=> Acetyl-CoA + H2O + Oxaloacetate (R00351, EC 2.3.3.1). Catalysed by citrate synthase: CS (118849837).
(2) Citrate <=> Isocitrate. Citrate <=> cis-Aconitate + H2O (R01325, EC 4.2.1.3). Catalysed by aconitate hydratase: ACO1 (118830815), ACO2 (118849913). Then: Isocitrate <=> cis-Aconitate + H2O (R01900, EC 4.2.1.3). Catalysed by aconitate hydratase: ACO1, ACO2. Alternatively: Citrate <=> Isocitrate (R01324, EC 4.2.1.3). Catalysed by aconitate hydratase: ACO1, ACO2.
(3) Isocitrate <=> 2-Oxoglutarate. Isocitrate + NADP+ <=> Oxalosuccinate + NADPH + H+ (R01899, EC 1.1.1.42). Catalysed by isocitrate dehydrogenase: IDH2 (118828165), IDH1 (118845452). Then: Oxalosuccinate <=> 2-Oxoglutarate + CO2 (R00268, EC 1.1.1.42). Catalysed by isocitrate dehydrogenase: IDH2, IDH1. Alternatively: Isocitrate + NADP+ <=> 2-Oxoglutarate + CO2 + NADPH + H+ (R00267, EC 1.1.1.42). Catalysed by isocitrate dehydrogenase: IDH2, IDH1. Alternatively: Isocitrate + NAD+ <=> 2-Oxoglutarate + CO2 + NADH + H+ (R00709, EC 1.1.1.41). Catalysed by isocitrate dehydrogenase (NAD+): 118848740.
(4) 2-Oxoglutarate + Enzyme N6-(lipoyl)lysine => [Dihydrolipoyllysine-residue succinyltransferase] S-succinyldihydrolipoyllysine. 2-Oxoglutarate + Thiamin diphosphate <=> 3-Carboxy-1-hydroxypropyl-ThPP + CO2 (R00621, EC 1.2.4.2). Catalysed by 2-oxoglutarate dehydrogenase E1 component: OGDHL (118830294), OGDH (118842933). Then: 3-Carboxy-1-hydroxypropyl-ThPP + Enzyme N6-(lipoyl)lysine <=> [Dihydrolipoyllysine-residue succinyltransferase] S-succinyldihydrolipoyllysine + Thiamin diphosphate (R03316, EC 1.2.4.2). Catalysed by 2-oxoglutarate dehydrogenase E1 component: OGDHL, OGDH. Alternatively: 2-Oxoglutarate + Enzyme N6-(lipoyl)lysine <=> [Dihydrolipoyllysine-residue succinyltransferase] S-succinyldihydrolipoyllysine + CO2 (R01700, EC 1.2.4.2). Catalysed by 2-oxoglutarate dehydrogenase E1 component: OGDHL, OGDH.
(5) [Dihydrolipoyllysine-residue succinyltransferase] S-succinyldihydrolipoyllysine => Succinyl-CoA + Enzyme N6-(dihydrolipoyl)lysine. Succinyl-CoA + Enzyme N6-(dihydrolipoyl)lysine <=> CoA + [Dihydrolipoyllysine-residue succinyltransferase] S-succinyldihydrolipoyllysine (R02570, EC 2.3.1.61). Catalysed by 2-oxoglutarate dehydrogenase E2 component (dihydrolipoamide succinyltransferase): DLST (118828590).
(6) Enzyme N6-(dihydrolipoyl)lysine <=> Enzyme N6-(lipoyl)lysine. Enzyme N6-(dihydrolipoyl)lysine + NAD+ <=> Enzyme N6-(lipoyl)lysine + NADH + H+ (R07618, EC 1.8.1.4). Catalysed by dihydrolipoyl dehydrogenase: DLD (118850597).

Name of this pathway: Metabolic pathways - Trichosurus vulpecula (common brushtail)
KEGG pathway tvp01100
Class: Pathway map
